AAA028P02_SEED_model (celawson87/reverseEcology): Arginine and proline metabolism
Organism: an organism or community that the file does not name
7 reactions and 6 genes.
The model file names no subsystems; reactions are grouped by the subsystem or pathway that their identifiers have in BiGG, VMH, KEGG or MetaCyc, so a group may be only a fragment of its pathway.

1. L-Glutamate-5-semialdehyde:NADP+ 5-oxidoreductase (phosphorylationg), EC 1.2.1.41
   L-Glutamyl 5-phosphate + NADPH -> L-Glutamate5-semialdehyde + NADP + Phosphate  (cytosol_0)
   Genes: kb|g.261692.CDS.53

2. L-glutamate 5-semialdehyde dehydratase (spontaneous)
   L-Glutamate5-semialdehyde -> H+ + H2O + 1-Pyrroline-5-carboxylate  (cytosol_0)
   Genes: unknown gene

3. 4-Aminobutyraldehyde:NAD+ oxidoreductase, EC 1.2.1.3
   4-Aminobutanal + NADP + H2O -> 2 H+ + GABA + NADPH  (cytosol_0)
   Genes: kb|g.261692.CDS.741

4. 4-aminobutanal:NAD+ 1-oxidoreductase, EC 1.2.1.3
   4-Aminobutanal + H2O + NAD -> 2 H+ + NADH + GABA  (cytosol_0)
   Genes: kb|g.261692.CDS.652 or kb|g.261692.CDS.741

5. Agmatine iminohydrolase, EC 3.5.3.12
   H2O + Agmatine -> NH3 + N-Carbamoylputrescine  (cytosol_0)
   Genes: kb|g.261692.CDS.19

6. N-Carbamoylputrescine amidohydrolase, EC 3.5.1.53
   2 H+ + H2O + N-Carbamoylputrescine -> Putrescine + NH3 + CO2  (cytosol_0)
   Genes: kb|g.261692.CDS.20

7. Carbamoyl-phosphate:L-ornithine carbamoyltransferase, EC 2.1.3.3
   Ornithine + Carbamoylphosphate -> 2 H+ + Phosphate + Citrulline  (cytosol_0)
   Genes: kb|g.261692.CDS.709